v4.1.2 (Halion1/dFBA-Y.lipo): Fatty acid metabolism
Organism: Yarrowia lipolytica
106 reactions and 33 genes.

- 3-oxooctadecanoyl-CoA + coenzyme A → acetyl-CoA + palmitoyl-CoA in the peroxisome. acetyl-CoA C-acyltransferase (palmitoyl-CoA) (EC 2.3.1.16), encoded by YALI0E18568g. Reaction included due to orthology and bidirectional BLAST with S. cerevisiae gene, added by getModelFromHomology
- oxygen + palmitoyl-CoA → hexadec-2-enoyl-CoA + hydrogen peroxide in the peroxisome. acyl-CoA oxidase (hexadecanoyl-CoA) (EC 1.3.3.6), encoded by YALI0D24750g.
- ATP + coenzyme A + palmitate ⇌ AMP + palmitoyl-CoA + diphosphate in the peroxisome. fatty-acid--CoA ligase (hexadecanoate) (EC 6.2.1.3), encoded by YALI0E16016g. Reaction included due to orthology with S. cerevisiae gene
- 3-oxohexacosanoyl-CoA + coenzyme A → acetyl-CoA + tetracosanoyl-CoA in the peroxisome. acetyl-CoA C-acyltransferase (tetracosanoyl-CoA) (EC 2.3.1.16), encoded by YALI0E18568g. Reaction included due to orthology and bidirectional BLAST with S. cerevisiae gene, added by getModelFromHomology
- oxygen + tetracosanoyl-CoA → hydrogen peroxide + trans-tetracos-2-enoyl-CoA in the peroxisome. acyl-CoA oxidase (tetracosanoyl-CoA) (EC 1.3.3.6), encoded by YALI0E32835g or YALI0E06567g or YALI0D24750g or YALI0C23859g or YALI0E27654g or YALI0F10857g. PMID 12697341. POX2, POX4, POX5
- 3-oxopalmitoyl-CoA + coenzyme A → acetyl-CoA + myristoyl-CoA in the peroxisome. acetyl-CoA C-acyltransferase (myristoyl-CoA) (EC 2.3.1.16), encoded by YALI0E18568g. Reaction included due to orthology and bidirectional BLAST with S. cerevisiae gene, added by getModelFromHomology
- myristoyl-CoA + oxygen → hydrogen peroxide + trans-tetradec-2-enoyl-CoA in the peroxisome. acyl-CoA oxidase (tetradecanoyl-CoA) (EC 1.3.3.6), encoded by YALI0D24750g.
- ATP + coenzyme A + myristate ⇌ AMP + myristoyl-CoA + diphosphate in the peroxisome. fatty-acid--CoA ligase (tetradecanoate) (EC 6.2.1.3), encoded by YALI0E16016g. Reaction included due to orthology with S. cerevisiae gene
- 2 acetyl-CoA → acetoacetyl-CoA + coenzyme A in the cytoplasm. acetyl-CoA C-acetyltransferase (EC 2.3.1.9), encoded by YALI0B08536g or YALI0E11099g.
- 2 acetyl-CoA → acetoacetyl-CoA + coenzyme A in the mitochondrion. acetyl-CoA C-acetyltransferase (EC 2.3.1.9), encoded by YALI0B08536g or YALI0E11099g.
- 3-oxotetradecanoyl-CoA + coenzyme A → acetyl-CoA + lauroyl-CoA in the peroxisome. acetyl-CoA C-acyltransferase (lauroyl-CoA) (EC 2.3.1.16), encoded by YALI0E18568g. Reaction included due to orthology and bidirectional BLAST with S. cerevisiae gene, added by getModelFromHomology
- lauroyl-CoA + oxygen → hydrogen peroxide + trans-dodec-2-enoyl-CoA in the peroxisome. acyl-CoA oxidase (dodecanoyl-CoA) (EC 1.3.3.6), encoded by YALI0D24750g.
- ATP + coenzyme A + laurate ⇌ AMP + lauroyl-CoA + diphosphate in the peroxisome. fatty-acid--CoA ligase (dodecanoate) (EC 6.2.1.3), encoded by YALI0E16016g. Reaction included due to orthology with S. cerevisiae gene
- 3-oxodecanoyl-CoA + coenzyme A → acetyl-CoA + octanoyl-CoA in the peroxisome. acetyl-CoA C-acyltransferase (octanoyl-CoA) (EC 2.3.1.16), encoded by YALI0E18568g. Reaction included due to orthology and bidirectional BLAST with S. cerevisiae gene, added by getModelFromHomology
- ATP + coenzyme A + octanoate ⇌ AMP + octanoyl-CoA + diphosphate in the peroxisome. fatty-acid--CoA ligase (octanoate) (EC 6.2.1.3), encoded by YALI0E16016g. Reaction included due to orthology with S. cerevisiae gene
- octanoyl-CoA + oxygen → hydrogen peroxide + trans-oct-2-enoyl-CoA in the peroxisome. acyl-CoA oxidase (octanoyl-CoA) (EC 1.3.3.6), encoded by YALI0D24750g or YALI0D27654g or YALI0C23859g. PMID 12697341. POX3, POX4, POX5
- 3-oxolauroyl-CoA + coenzyme A → acetyl-CoA + decanoyl-CoA in the peroxisome. acetyl-CoA C-acyltransferase (decanoyl-CoA) (EC 2.3.1.16), encoded by YALI0E18568g. Reaction included due to orthology and bidirectional BLAST with S. cerevisiae gene, added by getModelFromHomology
- decanoyl-CoA + oxygen → hydrogen peroxide + trans-dec-2-enoyl-CoA in the peroxisome. acyl-CoA oxidase (decanoyl-CoA) (EC 1.3.3.6), encoded by YALI0D24750g.
- ATP + coenzyme A + decanoate ⇌ AMP + decanoyl-CoA + diphosphate in the peroxisome. fatty-acid--CoA ligase (decanoate) (EC 6.2.1.3), encoded by YALI0E16016g. Reaction included due to orthology with S. cerevisiae gene
- acetyl-CoA + ATP + bicarbonate → ADP + H+ + phosphate + malonyl-CoA in the mitochondrion. acetyl-Coa carboxylase (EC 6.3.4.14, 6.4.1.2), encoded by YALI0C11407g. PMID 14761959. Reaction included due to bidirectional BLAST with S. cerevisiae gene, added by getModelFromHomology
- ACP1 + malonyl-CoA ⇌ carboxyacetyl-ACP + coenzyme A in the mitochondrion. malonyl-CoA-ACP transacylase (EC 2.3.1.39), encoded by (YALI0F30679g and YALI0A19096g and YALI0C19624g and YALI0D14850g) or (YALI0D24629g and YALI0F29975g and YALI0E18590g). PMID 15387819. Reaction curated in iYali4.0
- acetyl-ACP + carboxyacetyl-ACP + H+ → carbon dioxide + ACP1 + acetoacetyl-ACP in the mitochondrion. B-ketoacyl-ACP synthase (acetoacetyl-ACP) (EC 2.3.1.41), encoded by (YALI0F30679g and YALI0D14850g) or (YALI0F30679g and YALI0D24629g). PMID 8412701. Reaction included due to orthology and bidirectional BLAST with S. cerevisiae gene, added by getModelFromHomology, manual curated grRules
- H+ + NADPH + acetoacetyl-ACP → NADP(+) + 3-hydroxybutanoyl-ACP in the mitochondrion. 3-oxoacyl-ACP reductase (3-hydroxybutanoyl-ACP) (EC 1.1.1.100), encoded by YALI0C19965g or YALI0D05929g or YALI0F29975g. PMID 9388293. Reaction included due to orthology with S. cerevisiae gene, added by getModelFromHomology
- carboxyacetyl-ACP + H+ + butanoyl-ACP → carbon dioxide + ACP1 + 3-oxo-hexanoyl-ACP in the mitochondrion. B-ketoacyl-ACP synthase (3-oxo-hexanoyl-ACP) (EC 2.3.1.41), encoded by (YALI0F30679g and YALI0D14850g) or (YALI0F30679g and YALI0D24629g). PMID 8412701. Reaction included due to orthology and bidirectional BLAST with S. cerevisiae gene, added by getModelFromHomology, manual curated grRules
- H+ + NADPH + 3-oxo-hexanoyl-ACP → NADP(+) + 3-hydroxyhexanoyl-ACP in the mitochondrion. 3-oxoacyl-ACP reductase (3-hydroxyhexanoyl-ACP) (EC 1.1.1.100), encoded by YALI0C19965g or YALI0D05929g or YALI0F29975g. PMID 9388293. Reaction included due to orthology with S. cerevisiae gene, added by getModelFromHomology
- carboxyacetyl-ACP + H+ + hexanoyl-ACP → carbon dioxide + ACP1 + 3-oxo-octanoyl-ACP in the mitochondrion. B-ketoacyl-ACP synthase (3-oxo-octanoyl-ACP) (EC 2.3.1.41), encoded by (YALI0F30679g and YALI0D14850g) or (YALI0F30679g and YALI0D24629g). PMID 8412701. Reaction included due to orthology and bidirectional BLAST with S. cerevisiae gene, added by getModelFromHomology, manual curated grRules
- H+ + NADPH + 3-oxo-octanoyl-ACP → NADP(+) + 3-hydroxyoctanoyl-ACP in the mitochondrion. 3-oxoacyl-ACP reductase (3-hydroxyoctanoyl-ACP) (EC 1.1.1.100), encoded by YALI0C19965g or YALI0D05929g or YALI0F29975g. PMID 9388293. Reaction included due to orthology with S. cerevisiae gene, added by getModelFromHomology
- acetyl-CoA + ATP + bicarbonate → ADP + H+ + malonyl-CoA + phosphate in the cytoplasm. acetyl-CoA carboxylase, reaction (EC 6.3.4.14), encoded by YALI0E30591g and YALI0C11407g. Reaction included due to orthology and bidirectional BLAST with S. cerevisiae gene, added by getModelFromHomology
- acetyl-CoA + 21 H+ + 7 malonyl-CoA + 14 NADPH → 7 carbon dioxide + 7 coenzyme A + 7 H2O + 14 NADP(+) + palmitoyl-CoA in the cytoplasm. fatty-acyl-CoA synthase (n-C16:0CoA) (EC 2.3.1.86), encoded by YALI0B15059g and YALI0B19382g. PMID 22345606. Reaction included due to orthology and bidirectional BLAST with S. cerevisiae gene, added by getModelFromHomology
- acetyl-CoA + 24 H+ + 8 malonyl-CoA + 16 NADPH → 8 carbon dioxide + 8 coenzyme A + 8 H2O + 16 NADP(+) + stearoyl-CoA in the cytoplasm. fatty-acyl-CoA synthase (n-C18:0CoA) (EC 2.3.1.86), encoded by YALI0B15059g and YALI0B19382g. PMID 22345606. Reaction included due to orthology and bidirectional BLAST with S. cerevisiae gene, added by getModelFromHomology
- hexacosanoyl-CoA + oxygen → hydrogen peroxide + trans-hexacos-2-enoyl-CoA in the peroxisome. acyl-CoA oxidase (hexacosanoyl-CoA) (EC 1.3.3.6), encoded by YALI0D24750g.
- 8 coenzyme A + 8 H2O + 8 NAD + 6 oxygen + octadec-9-ynoyl-CoA → 9 acetyl-CoA + 8 H+ + 6 hydrogen peroxide + 8 NADH in the peroxisome. fatty acid oxidation (C18:2), encoded by YALI0C23859g or YALI0D24750g or YALI0E06567g or YALI0E27654g or YALI0E32835g or (YALI0F10857g and YALI0E18568g and YALI0E15378g and YALI0F22121g). Reaction curated in iYali4.0
- H+ + NADPH + trans-but-2-enoyl-ACP → NADP(+) + butanoyl-ACP in the mitochondrion. enoyl-ACP reductase (butanoyl-ACP) (EC 1.3.1.104), encoded by YALI0C19624g. PMID 11509667. Reaction included due to orthology and bidirectional BLAST with S. cerevisiae gene, added by getModelFromHomology
- H+ + NADPH + trans-hex-2-enoyl-ACP → NADP(+) + hexanoyl-ACP in the mitochondrion. enoyl-ACP reductase (hexanoyl-ACP) (EC 1.3.1.104), encoded by YALI0C19624g. PMID 11509667. Reaction included due to orthology and bidirectional BLAST with S. cerevisiae gene, added by getModelFromHomology
- H+ + NADPH + trans-oct-2-enoyl-ACP → NADP(+) + octanoyl-ACP in the mitochondrion. enoyl-ACP reductase (octanoyl-ACP) (EC 1.3.1.104), encoded by YALI0C19624g. PMID 11509667. Reaction included due to orthology and bidirectional BLAST with S. cerevisiae gene, added by getModelFromHomology
- coenzyme A + ATP + laurate ⇌ lauroyl-CoA + AMP + diphosphate in the endoplasmic reticulum membrane. fatty-acid--CoA ligase (dodecanoate), ER membrane (EC 6.2.1.3), encoded by YALI0D17864g. PMID 22345606. Reaction included due to orthology and bidirectional BLAST with S. cerevisiae gene, added by getModelFromHomology
- lauroyl-CoA + malonyl-CoA + H+ → carbon dioxide + coenzyme A + 3-oxotetradecanoyl-CoA in the endoplasmic reticulum membrane. elongase I (3-oxotetradecanoyl-CoA) (EC 2.3.1.199), encoded by YALI0B20196g. PMID 22345606. Reaction included due to bidirectional BLAST with S. cerevisiae gene, added by getModelFromHomology
- H+ + 3-oxotetradecanoyl-CoA + NADPH → NADP(+) + (S)-3-hydroxytetradecanoyl-CoA in the endoplasmic reticulum membrane. B-ketoacyl-CoA reductase ((S)-3-hydroxytetradecanoyl-CoA) (EC 1.1.1.330), encoded by YALI0A06787g. PMID 22345606. Reaction included due to orthology and bidirectional BLAST with S. cerevisiae gene, added by getModelFromHomology
- (S)-3-hydroxytetradecanoyl-CoA ⇌ H2O + trans-tetradec-2-enoyl-CoA in the endoplasmic reticulum membrane. B-hydroxyacyl-CoA dehydratase (trans-tetradec-2-enoyl-CoA) (EC 4.2.1.134), encoded by YALI0F11935g. PMID 22345606. Reaction included due to orthology with S. cerevisiae gene, added by getModelFromHomology
- H+ + NADPH + trans-tetradec-2-enoyl-CoA → myristoyl-CoA + NADP(+) in the endoplasmic reticulum membrane. trans-2-enoyl-CoA reductase (n-C14:0CoA) (EC 1.3.1.93), encoded by YALI0A04983g. PMID 22345606. Reaction included due to orthology with S. cerevisiae gene, added by getModelFromHomology
- malonyl-CoA + H+ + myristoyl-CoA → carbon dioxide + coenzyme A + 3-oxopalmitoyl-CoA in the endoplasmic reticulum membrane. elongase I (3-oxopalmitoyl-CoA) (EC 2.3.1.199), encoded by YALI0B20196g. PMID 22345606. Reaction included due to bidirectional BLAST with S. cerevisiae gene, added by getModelFromHomology
- H+ + 3-oxopalmitoyl-CoA + NADPH → NADP(+) + (S)-3-hydroxypalmitoyl-CoA in the endoplasmic reticulum membrane. B-ketoacyl-CoA reductase ((S)-3-hydroxypalmitoyl-CoA) (EC 1.1.1.330), encoded by YALI0A06787g. PMID 22345606. Reaction included due to orthology and bidirectional BLAST with S. cerevisiae gene, added by getModelFromHomology
- (S)-3-hydroxypalmitoyl-CoA ⇌ H2O + trans-hexadec-2-enoyl-CoA in the endoplasmic reticulum membrane. B-hydroxyacyl-CoA dehydratase (trans-hexadec-2-enoyl-CoA) (EC 4.2.1.134), encoded by YALI0F11935g. PMID 22345606. Reaction included due to orthology with S. cerevisiae gene, added by getModelFromHomology
- H+ + NADPH + trans-hexadec-2-enoyl-CoA → palmitoyl-CoA + NADP(+) in the endoplasmic reticulum membrane. trans-2-enoyl-CoA reductase (n-C16:0CoA) (EC 1.3.1.93), encoded by YALI0A04983g. PMID 22345606. Reaction included due to orthology with S. cerevisiae gene, added by getModelFromHomology
- malonyl-CoA + H+ + palmitoyl-CoA → carbon dioxide + coenzyme A + 3-oxooctadecanoyl-CoA in the endoplasmic reticulum membrane. elongase II (3-oxooctadecanoyl-CoA) (EC 2.3.1.199), encoded by YALI0B20196g. PMID 22345606. Reaction included due to bidirectional BLAST with S. cerevisiae gene, added by getModelFromHomology
- H+ + 3-oxooctadecanoyl-CoA + NADPH → NADP(+) + 3-hydroxyoctadecanoyl-CoA in the endoplasmic reticulum membrane. B-ketoacyl-CoA reductase (3-hydroxyoctadecanoyl-CoA) (EC 1.1.1.330), encoded by YALI0A06787g. PMID 22345606. Reaction included due to orthology and bidirectional BLAST with S. cerevisiae gene, added by getModelFromHomology
- 3-hydroxyoctadecanoyl-CoA ⇌ H2O + trans-octadec-2-enoyl-CoA in the endoplasmic reticulum membrane. B-hydroxyacyl-CoA dehydratase (trans-octadec-2-enoyl-CoA) (EC 4.2.1.134), encoded by YALI0F11935g. PMID 22345606. Reaction included due to orthology with S. cerevisiae gene, added by getModelFromHomology
- H+ + NADPH + trans-octadec-2-enoyl-CoA → stearoyl-CoA + NADP(+) in the endoplasmic reticulum membrane. trans-2-enoyl-CoA reductase (n-C18:0CoA) (EC 1.3.1.93), encoded by YALI0A04983g. PMID 22345606. Reaction included due to orthology with S. cerevisiae gene, added by getModelFromHomology
- malonyl-CoA + H+ + stearoyl-CoA → carbon dioxide + coenzyme A + 3-oxoicosanoyl-CoA in the endoplasmic reticulum membrane. elongase II or III (3-oxoicosanoyl-CoA) (EC 2.3.1.199), encoded by YALI0B20196g. PMID 22345606. Reaction included due to orthology and bidirectional BLAST with S. cerevisiae gene, added by getModelFromHomology
- H+ + 3-oxoicosanoyl-CoA + NADPH → NADP(+) + 3-hydroxyicosanoyl-CoA in the endoplasmic reticulum membrane. B-ketoacyl-CoA reductase (3-hydroxyicosanoyl-CoA) (EC 1.1.1.330), encoded by YALI0A06787g. PMID 22345606. Reaction included due to orthology and bidirectional BLAST with S. cerevisiae gene, added by getModelFromHomology
- 3-hydroxyicosanoyl-CoA ⇌ H2O + trans-icos-2-enoyl-CoA in the endoplasmic reticulum membrane. B-hydroxyacyl-CoA dehydratase (trans-icos-2-enoyl-CoA) (EC 4.2.1.134), encoded by YALI0F11935g. PMID 22345606. Reaction included due to orthology with S. cerevisiae gene, added by getModelFromHomology
- H+ + NADPH + trans-icos-2-enoyl-CoA → icosanoyl-CoA + NADP(+) in the endoplasmic reticulum membrane. trans-2-enoyl-CoA reductase (n-C20:0CoA) (EC 1.3.1.93), encoded by YALI0A04983g. PMID 22345606. Reaction included due to orthology with S. cerevisiae gene, added by getModelFromHomology
- malonyl-CoA + H+ + icosanoyl-CoA → carbon dioxide + coenzyme A + 3-oxodocosanoyl-CoA in the endoplasmic reticulum membrane. elongase II or III (3-oxodocosanoyl-CoA) (EC 2.3.1.199), encoded by YALI0B20196g. PMID 22345606. Reaction included due to orthology and bidirectional BLAST with S. cerevisiae gene, added by getModelFromHomology
- H+ + 3-oxodocosanoyl-CoA + NADPH → NADP(+) + 3-hydroxydocosanoyl-CoA in the endoplasmic reticulum membrane. B-ketoacyl-CoA reductase (3-hydroxydocosanoyl-CoA) (EC 1.1.1.330), encoded by YALI0A06787g. PMID 22345606. Reaction included due to orthology and bidirectional BLAST with S. cerevisiae gene, added by getModelFromHomology
- 3-hydroxydocosanoyl-CoA ⇌ H2O + trans-docos-2-enoyl-CoA in the endoplasmic reticulum membrane. B-hydroxyacyl-CoA dehydratase (trans-docos-2-enoyl-CoA) (EC 4.2.1.134), encoded by YALI0F11935g. PMID 22345606. Reaction included due to orthology with S. cerevisiae gene, added by getModelFromHomology
- H+ + NADPH + trans-docos-2-enoyl-CoA → docosanoyl-CoA + NADP(+) in the endoplasmic reticulum membrane. trans-2-enoyl-CoA reductase (n-C22:0CoA) (EC 1.3.1.93), encoded by YALI0A04983g. PMID 22345606. Reaction included due to orthology with S. cerevisiae gene, added by getModelFromHomology
- malonyl-CoA + H+ + docosanoyl-CoA → carbon dioxide + coenzyme A + 3-oxotetracosanoyl-CoA in the endoplasmic reticulum membrane. elongase II or III (3-oxotetracosanoyl-CoA) (EC 2.3.1.199), encoded by YALI0B20196g. PMID 22345606. Reaction included due to orthology and bidirectional BLAST with S. cerevisiae gene, added by getModelFromHomology
- H+ + 3-oxotetracosanoyl-CoA + NADPH → NADP(+) + 3-hydroxytetracosanoyl-CoA in the endoplasmic reticulum membrane. B-ketoacyl-CoA reductase (3-hydroxytetracosanoyl-CoA) (EC 1.1.1.330), encoded by YALI0A06787g. PMID 22345606. Reaction included due to orthology and bidirectional BLAST with S. cerevisiae gene, added by getModelFromHomology
- 3-hydroxytetracosanoyl-CoA ⇌ H2O + trans-tetracos-2-enoyl-CoA in the endoplasmic reticulum membrane. B-hydroxyacyl-CoA dehydratase (trans-tetracos-2-enoyl-CoA) (EC 4.2.1.134), encoded by YALI0F11935g. PMID 22345606. Reaction included due to orthology with S. cerevisiae gene, added by getModelFromHomology
- H+ + NADPH + trans-tetracos-2-enoyl-CoA → tetracosanoyl-CoA + NADP(+) in the endoplasmic reticulum membrane. trans-2-enoyl-CoA reductase (n-C24:0CoA) (EC 1.3.1.93), encoded by YALI0A04983g. PMID 22345606. Reaction included due to orthology with S. cerevisiae gene, added by getModelFromHomology
- malonyl-CoA + H+ + tetracosanoyl-CoA → carbon dioxide + coenzyme A + 3-oxohexacosanoyl-CoA in the endoplasmic reticulum membrane. elongase III (3-oxohexacosanoyl-CoA) (EC 2.3.1.199), encoded by YALI0B20196g. PMID 22345606. Reaction included due to orthology and bidirectional BLAST with S. cerevisiae gene, added by getModelFromHomology
- H+ + 3-oxohexacosanoyl-CoA + NADPH → NADP(+) + (S)-3-hydroxyhexacosanoyl-CoA in the endoplasmic reticulum membrane. B-ketoacyl-CoA reductase ((S)-3-hydroxyhexacosanoyl-CoA) (EC 1.1.1.330), encoded by YALI0A06787g. PMID 22345606. Reaction included due to orthology and bidirectional BLAST with S. cerevisiae gene, added by getModelFromHomology
- (S)-3-hydroxyhexacosanoyl-CoA ⇌ H2O + trans-hexacos-2-enoyl-CoA in the endoplasmic reticulum membrane. B-hydroxyacyl-CoA dehydratase (trans-hexacos-2-enoyl-CoA) (EC 4.2.1.134), encoded by YALI0F11935g. PMID 22345606. Reaction included due to orthology with S. cerevisiae gene, added by getModelFromHomology
- H+ + NADPH + trans-hexacos-2-enoyl-CoA → NADP(+) + hexacosanoyl-CoA in the endoplasmic reticulum membrane. trans-2-enoyl-CoA reductase (n-C26:0CoA) (EC 1.3.1.93), encoded by YALI0A04983g. PMID 22345606. Reaction included due to orthology with S. cerevisiae gene, added by getModelFromHomology
- H+ + stearoyl-CoA + oxygen + NADH → 2 H2O + NAD + oleoyl-CoA in the endoplasmic reticulum membrane. stearoyl-CoA desaturase (n-C18:0CoA - n-C18:1CoA), ER membrane (EC 1.14.19.1), encoded by YALI0C05951g. PMID 22345606. Reaction included due to orthology and bidirectional BLAST with S. cerevisiae gene, added by getModelFromHomology
- coenzyme A + ATP + oleate ⇌ oleoyl-CoA + AMP + diphosphate in the endoplasmic reticulum membrane. fatty-acid--CoA ligase (octadecenoate), ER membrane (EC 6.2.1.3), encoded by YALI0D17864g. PMID 22345606. Reaction included due to orthology and bidirectional BLAST with S. cerevisiae gene, added by getModelFromHomology
- coenzyme A + ATP + stearate ⇌ stearoyl-CoA + AMP + diphosphate in the endoplasmic reticulum membrane. fatty-acid--CoA ligase (octadecanoate), ER membrane (EC 6.2.1.3), encoded by YALI0D17864g. PMID 22345606. Reaction included due to orthology and bidirectional BLAST with S. cerevisiae gene, added by getModelFromHomology
- H+ + palmitoyl-CoA + oxygen + NADH → 2 H2O + palmitoleoyl-CoA + NAD in the endoplasmic reticulum membrane. palmitoyl-CoA desaturase (n-C16:0CoA - n-C16:1CoA), ER membrane (EC 1.14.19.1), encoded by YALI0C05951g. PMID 22345606. Reaction included due to orthology and bidirectional BLAST with S. cerevisiae gene, added by getModelFromHomology
- coenzyme A + ATP + palmitoleate ⇌ palmitoleoyl-CoA + AMP + diphosphate in the endoplasmic reticulum membrane. fatty-acid--CoA ligase (hexadecenoate), ER membrane (EC 6.2.1.3), encoded by YALI0D17864g. PMID 22345606. Reaction included due to orthology and bidirectional BLAST with S. cerevisiae gene, added by getModelFromHomology
- coenzyme A + ATP + palmitate ⇌ palmitoyl-CoA + AMP + diphosphate in the endoplasmic reticulum membrane. fatty-acid--CoA ligase (hexadecanoate), ER membrane (EC 6.2.1.3), encoded by YALI0D17864g. PMID 22345606. Reaction included due to orthology and bidirectional BLAST with S. cerevisiae gene, added by getModelFromHomology
- coenzyme A + ATP + myristate ⇌ myristoyl-CoA + AMP + diphosphate in the endoplasmic reticulum membrane. fatty-acid--CoA ligase (tetradecanoate), ER membrane (EC 6.2.1.3), encoded by YALI0D17864g. PMID 22345606. Reaction included due to orthology and bidirectional BLAST with S. cerevisiae gene, added by getModelFromHomology
- coenzyme A + ATP + laurate ⇌ diphosphate + AMP + lauroyl-CoA in the lipid particle. fatty-acid--CoA ligase (dodecanoate), lipid particle (EC 6.2.1.3), encoded by YALI0D17864g. PMID 22345606. Reaction included due to orthology and bidirectional BLAST with S. cerevisiae gene, added by getModelFromHomology
- coenzyme A + ATP + myristate ⇌ diphosphate + AMP + myristoyl-CoA in the lipid particle. fatty-acid--CoA ligase (tetradecanoate), lipid particle (EC 6.2.1.3), encoded by YALI0D17864g. PMID 22345606. Reaction included due to orthology and bidirectional BLAST with S. cerevisiae gene, added by getModelFromHomology
- coenzyme A + ATP + palmitate ⇌ diphosphate + AMP + palmitoyl-CoA in the lipid particle. fatty-acid--CoA ligase (hexadecanoate), lipid particle (EC 6.2.1.3), encoded by YALI0D17864g. PMID 22345606. Reaction included due to orthology and bidirectional BLAST with S. cerevisiae gene, added by getModelFromHomology
- coenzyme A + ATP + palmitoleate ⇌ diphosphate + AMP + palmitoleoyl-CoA in the lipid particle. fatty-acid--CoA ligase (hexadecenoate), lipid particle (EC 6.2.1.3), encoded by YALI0D17864g. PMID 22345606. Reaction included due to orthology and bidirectional BLAST with S. cerevisiae gene, added by getModelFromHomology
- coenzyme A + ATP + stearate ⇌ diphosphate + AMP + stearoyl-CoA in the lipid particle. fatty-acid--CoA ligase (octadecanoate), lipid particle (EC 6.2.1.3), encoded by YALI0D17864g. PMID 22345606. Reaction included due to orthology and bidirectional BLAST with S. cerevisiae gene, added by getModelFromHomology
- coenzyme A + ATP + oleate ⇌ diphosphate + AMP + oleoyl-CoA in the lipid particle. fatty-acid--CoA ligase (octadecenoate), lipid particle (EC 6.2.1.3), encoded by YALI0D17864g. PMID 22345606. Reaction included due to orthology and bidirectional BLAST with S. cerevisiae gene, added by getModelFromHomology
- ATP + coenzyme A + arachidate ⇌ AMP + diphosphate + icosanoyl-CoA in the cell envelope. fatty-acid--CoA ligase (arachidate), cell envelope (EC 6.2.1.3), encoded by YALI0D17864g. PMID 22345606. Reaction included due to orthology and bidirectional BLAST with S. cerevisiae gene, added by getModelFromHomology
- ATP + coenzyme A + behenate ⇌ AMP + diphosphate + docosanoyl-CoA in the cell envelope. fatty-acid--CoA ligase (behenate), cell envelope (EC 6.2.1.3), encoded by YALI0D17864g. PMID 22345606. Reaction included due to orthology and bidirectional BLAST with S. cerevisiae gene, added by getModelFromHomology
- ATP + coenzyme A + lignoceric acid ⇌ AMP + diphosphate + tetracosanoyl-CoA in the cell envelope. fatty-acid--CoA ligase (lignoceric acid), cell envelope (EC 6.2.1.3), encoded by YALI0D17864g. PMID 22345606. Reaction included due to orthology and bidirectional BLAST with S. cerevisiae gene, added by getModelFromHomology
- ATP + coenzyme A + cerotic acid ⇌ AMP + diphosphate + hexacosanoyl-CoA in the cell envelope. fatty-acid--CoA ligase (cerotic acid), cell envelope (EC 6.2.1.3), encoded by YALI0D17864g. PMID 22345606. Reaction included due to orthology and bidirectional BLAST with S. cerevisiae gene, added by getModelFromHomology
- oxygen + palmitoleoyl-CoA → hydrogen peroxide + trans-2,cis-9-hexadecadienoyl-CoA in the peroxisome. acyl-CoA oxidase (palmitoleoyl-CoA) (EC 1.3.3.6), encoded by YALI0E32835g or YALI0E06567g or YALI0D24750g or YALI0C23859g or YALI0E27654g or YALI0F10857g. PMID 12697341. POX2, POX4, POX5
- oleoyl-CoA + oxygen → hydrogen peroxide + trans-2,cis-9-octadecadienoyl-CoA in the peroxisome. acyl-CoA oxidase (oleoyl-CoA) (EC 1.3.3.6), encoded by YALI0E32835g or YALI0E06567g or YALI0D24750g or YALI0C23859g or YALI0E27654g or YALI0F10857g. PMID 12697341. POX2, POX4, POX5
- coenzyme A + acetoacetyl-CoA → 2 acetyl-CoA in the peroxisome. acetyl-CoA C-acyltransferase (acetyl-CoA) (EC 2.3.1.16), encoded by YALI0E18568g. PMID 12697341. Reaction included due to orthology and bidirectional BLAST with S. cerevisiae gene, added by getModelFromHomology
- coenzyme A + 3-oxohexanoyl-CoA → acetyl-CoA + butanoyl-CoA in the peroxisome. acetyl-CoA C-acyltransferase (butanoyl-CoA) (EC 2.3.1.16), encoded by YALI0E18568g. PMID 12697341. Reaction included due to orthology and bidirectional BLAST with S. cerevisiae gene, added by getModelFromHomology
- oxygen + butanoyl-CoA → hydrogen peroxide + trans-but-2-enoyl-CoA in the peroxisome. acyl-CoA oxidase (butanoyl-CoA) (EC 1.3.3.6), encoded by YALI0D24750g or YALI0D27654g or YALI0C23859g. PMID 12697341. POX3, POX4, POX5
- coenzyme A + 3-oxooctanoyl-CoA → acetyl-CoA + hexanoyl-CoA in the peroxisome. acetyl-CoA C-acyltransferase (hexanoyl-CoA) (EC 2.3.1.16), encoded by YALI0E18568g. PMID 12697341. Reaction included due to orthology and bidirectional BLAST with S. cerevisiae gene, added by getModelFromHomology
- oxygen + hexanoyl-CoA → hydrogen peroxide + trans-hex-2-enoyl-CoA in the peroxisome. acyl-CoA oxidase (hexanoyl-CoA) (EC 1.3.3.6), encoded by YALI0D24750g or YALI0D27654g or YALI0C23859g. PMID 12697341. POX3, POX4, POX5
- coenzyme A + 3-oxoicosanoyl-CoA → acetyl-CoA + stearoyl-CoA in the peroxisome. acetyl-CoA C-acyltransferase (stearoyl-CoA) (EC 2.3.1.16), encoded by YALI0E18568g. PMID 12697341. Reaction included due to orthology and bidirectional BLAST with S. cerevisiae gene, added by getModelFromHomology
- oxygen + stearoyl-CoA → hydrogen peroxide + trans-octadec-2-enoyl-CoA in the peroxisome. acyl-CoA oxidase (octadecanoyl-CoA) (EC 1.3.3.6), encoded by YALI0D24750g.
- coenzyme A + 3-oxodocosanoyl-CoA → acetyl-CoA + icosanoyl-CoA in the peroxisome. acetyl-CoA C-acyltransferase (icosanoyl-CoA) (EC 2.3.1.16), encoded by YALI0E18568g. PMID 12697341. Reaction included due to orthology and bidirectional BLAST with S. cerevisiae gene, added by getModelFromHomology
- oxygen + icosanoyl-CoA → hydrogen peroxide + trans-icos-2-enoyl-CoA in the peroxisome. acyl-CoA oxidase (icosanoyl-CoA) (EC 1.3.3.6), encoded by YALI0E32835g or YALI0E06567g or YALI0D24750g or YALI0C23859g or YALI0E27654g or YALI0F10857g. PMID 12697341. POX2, POX4, POX5
- coenzyme A + 3-oxotetracosanoyl-CoA → acetyl-CoA + docosanoyl-CoA in the peroxisome. acetyl-CoA C-acyltransferase (docosanoyl-CoA) (EC 2.3.1.16), encoded by YALI0E18568g. PMID 12697341. Reaction included due to orthology and bidirectional BLAST with S. cerevisiae gene, added by getModelFromHomology
- oxygen + docosanoyl-CoA → hydrogen peroxide + trans-docos-2-enoyl-CoA in the peroxisome. acyl-CoA oxidase (docosanoyl-CoA) (EC 1.3.3.6), encoded by YALI0E32835g or YALI0E06567g or YALI0D24750g or YALI0C23859g or YALI0E27654g or YALI0F10857g. PMID 12697341. POX2, POX4, POX5
- coenzyme A + 3-oxo-cis-hexadec-9-enoyl-CoA → acetyl-CoA + cis-tetradec-7-enoyl-CoA in the peroxisome. acetyl-CoA C-acyltransferase (cis-tetradec-7-enoyl-CoA) (EC 2.3.1.16), encoded by YALI0E18568g. PMID 12697341. Reaction included due to orthology and bidirectional BLAST with S. cerevisiae gene, added by getModelFromHomology
- oxygen + cis-tetradec-7-enoyl-CoA → hydrogen peroxide + trans-2,cis-7-tetradecadienoyl-CoA in the peroxisome. acyl-CoA oxidase (cis-tetradec-7-enoyl-CoA) (EC 1.3.3.6), encoded by YALI0E32835g or YALI0E06567g or YALI0D24750g or YALI0C23859g or YALI0E27654g or YALI0F10857g. PMID 12697341. POX2, POX4, POX5
- coenzyme A + 3-oxo-cis-tetradec-7-enoyl-CoA → acetyl-CoA + cis-dodec-5-enoyl-CoA in the peroxisome. acetyl-CoA C-acyltransferase (cis-dodec-5-enoyl-CoA) (EC 2.3.1.16), encoded by YALI0E18568g. PMID 12697341. Reaction included due to orthology and bidirectional BLAST with S. cerevisiae gene, added by getModelFromHomology
- oxygen + cis-dodec-5-enoyl-CoA → hydrogen peroxide + trans-2,cis-5-dodecadienoyl-CoA in the peroxisome. acyl-CoA oxidase (cis-dodec-5-enoyl-CoA) (EC 1.3.3.6), encoded by YALI0E32835g or YALI0E06567g or YALI0D24750g or YALI0C23859g or YALI0E27654g or YALI0F10857g. PMID 12697341. POX2, POX4, POX5
- coenzyme A + 3-oxo-cis-dodec-5-enoyl-CoA → acetyl-CoA + cis-dec-3-enoyl-CoA in the peroxisome. acetyl-CoA C-acyltransferase (cis-dec-3-enoyl-CoA) (EC 2.3.1.16), encoded by YALI0E18568g. PMID 12697341. Reaction included due to orthology and bidirectional BLAST with S. cerevisiae gene, added by getModelFromHomology
- coenzyme A + 3-oxo-cis-octadec-9-enoyl-CoA → acetyl-CoA + cis-hexadec-7-enoyl-CoA in the peroxisome. acetyl-CoA C-acyltransferase (cis-hexadec-7-enoyl-CoA) (EC 2.3.1.16), encoded by YALI0E18568g. PMID 12697341. Reaction included due to orthology and bidirectional BLAST with S. cerevisiae gene, added by getModelFromHomology
- oxygen + cis-hexadec-7-enoyl-CoA → hydrogen peroxide + trans-2,cis-7-hexadecadienoyl-CoA in the peroxisome. acyl-CoA oxidase (cis-hexadec-7-enoyl-CoA) (EC 1.3.3.6), encoded by YALI0E32835g or YALI0E06567g or YALI0D24750g or YALI0C23859g or YALI0E27654g or YALI0F10857g. PMID 12697341. POX2, POX4, POX5
- coenzyme A + 3-oxo-cis-hexadec-7-enoyl-CoA → acetyl-CoA + cis-tetradec-5-enoyl-CoA in the peroxisome. acetyl-CoA C-acyltransferase (cis-tetradec-5-enoyl-CoA) (EC 2.3.1.16), encoded by YALI0E18568g. PMID 12697341. Reaction included due to orthology and bidirectional BLAST with S. cerevisiae gene, added by getModelFromHomology
- oxygen + cis-tetradec-5-enoyl-CoA → hydrogen peroxide + trans-2,cis-5-tetradecadienoyl-CoA in the peroxisome. acyl-CoA oxidase (cis-tetradec-5-enoyl-CoA) (EC 1.3.3.6), encoded by YALI0E32835g or YALI0E06567g or YALI0D24750g or YALI0C23859g or YALI0E27654g or YALI0F10857g. PMID 12697341. POX2, POX4, POX5
- coenzyme A + 3-oxo-cis-tetradec-5-enoyl-CoA → acetyl-CoA + cis-dodec-3-enoyl-CoA in the peroxisome. acetyl-CoA C-acyltransferase (cis-dodec-3-enoyl-CoA) (EC 2.3.1.16), encoded by YALI0E18568g. PMID 12697341. Reaction included due to orthology and bidirectional BLAST with S. cerevisiae gene, added by getModelFromHomology
- ATP + coenzyme A + butyrate → AMP + butanoyl-CoA + diphosphate in the peroxisome. fatty-acid--CoA ligase (butyrate) (EC 6.2.1.3), encoded by YALI0E16016g. Reaction curated by previous model reconstruction (iNL895, iYL619_PCP, etc.)
- H2O + linoleoyl-CoA → coenzyme A + H+ + linoleate in the peroxisome. peroxisomal acyl-CoA thioesterase (18:2) (EC 3.1.2.2), encoded by YALI0F14729g. Manual curation from iYali4

Genes: YALI0E18568g, YALI0B08536g, YALI0E11099g, YALI0C11407g, YALI0E30591g, YALI0D24750g, YALI0C23859g, YALI0E06567g, YALI0E27654g, YALI0E32835g, YALI0F10857g, YALI0E15378g, YALI0F22121g, YALI0E16016g, YALI0F30679g, YALI0A19096g, YALI0C19624g, YALI0D14850g, YALI0D24629g, YALI0F29975g, YALI0E18590g, YALI0B15059g, YALI0B19382g, YALI0C19965g, YALI0D05929g, YALI0B20196g, YALI0A06787g, YALI0F11935g, YALI0A04983g, YALI0C05951g, YALI0D17864g, YALI0D27654g, YALI0F14729g